One subsystem of SRR9274929.asm1 (Gibbons-Lab/2021_microbiome_course_data), a genome-scale metabolic model of an organism or community that the file does not name: 8 reactions and 8 genes.
The model file names no subsystems; reactions are grouped by the subsystem or pathway that their identifiers have in BiGG, VMH, KEGG or MetaCyc, so a group may be only a fragment of its pathway.

reaction | equation | compartment | EC | gene rule | PMID
CHOLD3 | Choline + NADP+ -> Betaine aldehyde + H+ + NADPH | cytosol | - | k141_1057_23 or k141_431_1 | -
Betaine-aldehyde dehydrogenase | Betaine aldehyde + H2O + NAD+ -> Glycine betaine + 2 H+ + NADH | cytosol | 1.2.1.8 | - | -
DABAAT | L-2,4-Diaminobutanoate + 2-Oxoglutarate + H+ -> L-Aspartate 4-semialdehyde + L-Glutamate | cytosol | 2.6.1.76 | k141_1195_4 | -
Glycine-cleavage complex | Glycine + H+ + Lipoylprotein S2X -> S Aminomethyldihydrolipoylprotein CH6NS2X + CO2 | cytosol | 1.4.4.2 | k141_1849_42 or (k141_1424_25 and k141_1849_42) | -
2-Oxobutanoate dehydrogenase, cytosolic | 2-Oxobutanoate + CoA + NAD+ -> CO2 + NADH + Propanoyl-CoA | cytosol | - | k141_1371_12 or k141_1424_25 | -
SERDA | L-Serine -> 2-aminoprop-2-enoate + H2O + H+ | cytosol | - | k141_2481_23 | -
APDH | 2-aminoprop-2-enoate + H2O + H+ -> Ammonium + Pyruvate | cytosol | - | - | -
L-serine ammonia-lyase | L-Serine -> H+ + Ammonia + Pyruvate | cytosol | 4.3.1.15, 4.3.1.17, 4.3.1.19 | k141_141_1 | -

Genes: k141_1057_23, k141_431_1, k141_1195_4, k141_1849_42, k141_1424_25, k141_1371_12, k141_2481_23, k141_141_1

Subsystem: Glycine, serine and threonine metabolism